A KEGG organism pathway
Organism: Candidatus Pelagibacter sp. RS39 (Prokaryotes > Bacteria > Alphaproteobacteria > Pelagibacter)
Projected from a reference pathway through KEGG orthologs, so not all of it need apply to this organism.
Only part of this genome's gene assignments is listed here.

Reaction sequence 1 (genes listed for only part of it):
Step 1: L-Aspartate <=> 4-Phospho-L-aspartate. ATP + L-Aspartate <=> ADP + 4-Phospho-L-aspartate (R00480, EC 2.7.2.4). Catalysed by aspartate kinase: B5L73_01325.
Step 2: 4-Phospho-L-aspartate <=> L-Aspartate 4-semialdehyde. L-Aspartate 4-semialdehyde + Orthophosphate + NADP+ <=> 4-Phospho-L-aspartate + NADPH + H+ (R02291, EC 1.2.1.11). Catalysed by aspartate-semialdehyde dehydrogenase: B5L73_06360.
Step 3: L-Aspartate 4-semialdehyde <=> L-Homoserine. Reaction R01773 or R01775.
Step 4: L-Homoserine <=> O-Phospho-L-homoserine. ATP + L-Homoserine <=> ADP + O-Phospho-L-homoserine (R01771, EC 2.7.1.39). Catalysed by homoserine kinase type II: B5L73_05790.
Step 5: O-Phospho-L-homoserine <=> L-Threonine. Reaction R01466.

Further reactions:
* Acetyl-CoA <=> Malonyl-CoA. ATP + Acetyl-CoA + HCO3- <=> ADP + Orthophosphate + Malonyl-CoA (R00742, EC 6.4.1.2). Catalysed by acetyl-CoA carboxylase carboxyl transferase subunit beta: B5L73_01185.
* Succinate <=> Succinyl-CoA. ATP + Succinate + CoA <=> ADP + Orthophosphate + Succinyl-CoA (R00405, EC 6.2.1.5). Catalysed by succinyl-CoA synthetase alpha subunit: B5L73_06320.
* Oxaloacetate + Acetyl-CoA <=> Citrate. Citrate + CoA <=> Acetyl-CoA + H2O + Oxaloacetate (R00351, EC 2.3.3.5). Catalysed by 2-methylcitrate synthase: B5L73_04305.
* 2-Oxoglutarate <=> L-Glutamate. L-Glutamate + NADP+ + H2O <=> 2-Oxoglutarate + Ammonia + NADPH + H+ (R00248, EC 1.4.1.13). Catalysed by glutamate synthase (NADPH) small chain: B5L73_00870.
* 3-Phospho-D-glycerate <=> 3-Phospho-D-glyceroyl phosphate. ATP + 3-Phospho-D-glycerate <=> ADP + 3-Phospho-D-glyceroyl phosphate (R01512, EC 2.7.2.3). Catalysed by phosphoglycerate kinase: B5L73_01780.
* 3-Phospho-D-glyceroyl phosphate <=> D-Glyceraldehyde 3-phosphate. D-Glyceraldehyde 3-phosphate + Orthophosphate + NAD+ <=> 3-Phospho-D-glyceroyl phosphate + NADH + H+ (R01061, EC 1.2.1.12). Catalysed by glyceraldehyde 3-phosphate dehydrogenase (phosphorylating): B5L73_01785.
* D-Erythrose 4-phosphate + D-Fructose 6-phosphate <=> Sedoheptulose 7-phosphate + D-Glyceraldehyde 3-phosphate. Sedoheptulose 7-phosphate + D-Glyceraldehyde 3-phosphate <=> D-Erythrose 4-phosphate + D-Fructose 6-phosphate (R08575, EC 2.2.1.2). Catalysed by transaldolase: B5L73_01715.
* D-Ribose 5-phosphate <=> D-Ribulose 5-phosphate (R01056, EC 5.3.1.6). Catalysed by ribose 5-phosphate isomerase B: B5L73_03730.
* 2-(Formamido)-N1-(5'-phosphoribosyl)acetamidine <=> Aminoimidazole ribotide. ATP + 2-(Formamido)-N1-(5'-phosphoribosyl)acetamidine <=> ADP + Orthophosphate + Aminoimidazole ribotide (R04208, EC 6.3.3.1). Catalysed by phosphoribosylformylglycinamidine cyclo-ligase: B5L73_04905.
* 1-(5'-Phosphoribosyl)-5-amino-4-(N-succinocarboxamide)-imidazole <=> 1-(5'-Phosphoribosyl)-5-amino-4-imidazolecarboxamide. 1-(5'-Phosphoribosyl)-5-amino-4-(N-succinocarboxamide)-imidazole <=> Fumarate + 1-(5'-Phosphoribosyl)-5-amino-4-imidazolecarboxamide (R04559, EC 4.3.2.2). Catalysed by adenylosuccinate lyase: B5L73_04215.
* 1-(5'-Phosphoribosyl)-5-amino-4-imidazolecarboxamide <=> 1-(5'-Phosphoribosyl)-5-formamido-4-imidazolecarboxamide. 10-Formyltetrahydrofolate + 1-(5'-Phosphoribosyl)-5-amino-4-imidazolecarboxamide <=> Tetrahydrofolate + 1-(5'-Phosphoribosyl)-5-formamido-4-imidazolecarboxamide (R04560, EC 2.1.2.3). Catalysed by phosphoribosylaminoimidazolecarboxamide formyltransferase / IMP cyclohydrolase: B5L73_00285.
* 1-(5'-Phosphoribosyl)-5-formamido-4-imidazolecarboxamide <=> IMP. IMP + H2O <=> 1-(5'-Phosphoribosyl)-5-formamido-4-imidazolecarboxamide (R01127, EC 3.5.4.10). Catalysed by phosphoribosylaminoimidazolecarboxamide formyltransferase / IMP cyclohydrolase: B5L73_00285.
* 15-cis-Phytoene <=> all-trans-Phytofluene. 15-cis-Phytoene + Acceptor <=> all-trans-Phytofluene + Reduced acceptor (R09692, EC 1.3.99.28, 1.3.99.29, 1.3.99.31). Catalysed by phytoene desaturase: B5L73_05765.
* all-trans-Phytofluene <=> all-trans-zeta-Carotene. all-trans-Phytofluene + Acceptor <=> all-trans-zeta-Carotene + Reduced acceptor (R04787, EC 1.3.99.28, 1.3.99.29, 1.3.99.31). Catalysed by phytoene desaturase: B5L73_05765.
* all-trans-zeta-Carotene <=> all-trans-Neurosporene. all-trans-zeta-Carotene + Reduced acceptor + Oxygen <=> all-trans-Neurosporene + 2 H2O + Acceptor (R04798, EC 1.3.99.26, 1.3.99.28, 1.3.99.31). Catalysed by phytoene desaturase: B5L73_05765.
* all-trans-Neurosporene <=> Lycopene. all-trans-Neurosporene + Reduced acceptor + Oxygen <=> Lycopene + Acceptor + 2 H2O (R04800, EC 1.3.99.26, 1.3.99.31). Catalysed by phytoene desaturase: B5L73_05765.
* 3-Phospho-D-glycerate <=> 2-Phospho-D-glycerate. 2-Phospho-D-glycerate <=> 3-Phospho-D-glycerate (R01518, EC 5.4.2.11). Catalysed by 2,3-bisphosphoglycerate-dependent phosphoglycerate mutase: gpmA (B5L73_06105).
* Glycine <=> L-Serine. 5,10-Methylenetetrahydrofolate + Glycine + H2O <=> Tetrahydrofolate + L-Serine (R00945, EC 2.1.2.1). Catalysed by glycine hydroxymethyltransferase: glyA (B5L73_03725).
* UDP-N-acetyl-alpha-D-glucosamine <=> UDP-3-O-(3-hydroxytetradecanoyl)-N-acetylglucosamine. (3R)-3-Hydroxytetradecanoyl-[acyl-carrier protein] + UDP-N-acetyl-alpha-D-glucosamine <=> Acyl-carrier protein + UDP-3-O-(3-hydroxytetradecanoyl)-N-acetylglucosamine (R04567, EC 2.3.1.129). Catalysed by UDP-N-acetylglucosamine acyltransferase: B5L73_03105.
* UDP-2,3-bis(3-hydroxytetradecanoyl)glucosamine + Lipid X <=> Lipid A disaccharide. UDP-2,3-bis(3-hydroxytetradecanoyl)glucosamine + Lipid X <=> UDP + Lipid A disaccharide (R04606, EC 2.4.1.182). Catalysed by lipid-A-disaccharide synthase: B5L73_03115.
* Lipid A disaccharide <=> 2,3,2'3'-Tetrakis(3-hydroxytetradecanoyl)-D-glucosaminyl-1,6-beta-D-glucosamine 1,4'-bisphosphate. ATP + Lipid A disaccharide <=> ADP + 2,3,2'3'-Tetrakis(3-hydroxytetradecanoyl)-D-glucosaminyl-1,6-beta-D-glucosamine 1,4'-bisphosphate (R04657, EC 2.7.1.130). Catalysed by tetraacyldisaccharide 4'-kinase: B5L73_05900.
* D-Glycerate <=> 3-Phospho-D-glycerate. ATP + D-Glycerate <=> ADP + 3-Phospho-D-glycerate (R01514, EC 2.7.1.31). Catalysed by D-glycerate 3-kinase: B5L73_02070.
* Thiamin monophosphate <=> Thiamin diphosphate. ATP + Thiamin monophosphate <=> ADP + Thiamin diphosphate (R00617, EC 2.7.4.16). Catalysed by thiamine-monophosphate kinase: B5L73_03690.
* meso-2,6-Diaminoheptanedioate <=> L-Lysine. meso-2,6-Diaminoheptanedioate <=> L-Lysine + CO2 (R00451, EC 4.1.1.20). Catalysed by diaminopimelate decarboxylase: B5L73_00760.
* Quinolinate <=> Nicotinate D-ribonucleotide. Nicotinate D-ribonucleotide + Diphosphate + CO2 <=> Quinolinate + 5-Phospho-alpha-D-ribose 1-diphosphate (R03348, EC 2.4.2.19). Catalysed by nicotinate-nucleotide pyrophosphorylase (carboxylating): B5L73_01965.
* Oxaloacetate + Propanoyl-CoA <=> 2-Methylcitrate. 2-Methylcitrate + CoA <=> Propanoyl-CoA + Oxaloacetate + H2O (R00931, EC 2.3.3.5). Catalysed by 2-methylcitrate synthase: B5L73_04305.
* N-Acetyl-L-citrulline <=> L-Citrulline. N-Acetyl-L-citrulline + H2O <=> Acetate + L-Citrulline (R09107, EC 3.5.1.16). Catalysed by acetylornithine deacetylase: B5L73_02190.
* Anthraniloyl-CoA <=> 2-Methylquinolin-4-ol. Anthraniloyl-CoA + 2 Malonyl-CoA <=> 2-Methylquinolin-4-ol + 3 CO2 + 3 CoA (R12049, EC 2.3.1.-). Catalysed by acyl carrier protein: B5L73_04960.
* Pantetheine 4'-phosphate <=> Dephospho-CoA. ATP + Pantetheine 4'-phosphate <=> Diphosphate + Dephospho-CoA (R03035, EC 2.7.7.3). Catalysed by pantetheine-phosphate adenylyltransferase: B5L73_03450.
* Phosphoenolpyruvate + D-Erythrose 4-phosphate <=> 2-Dehydro-3-deoxy-D-arabino-heptonate 7-phosphate. Phosphoenolpyruvate + D-Erythrose 4-phosphate + H2O <=> 2-Dehydro-3-deoxy-D-arabino-heptonate 7-phosphate + Orthophosphate (R01826, EC 2.5.1.54). Catalysed by 3-deoxy-7-phosphoheptulonate synthase: B5L73_04275.
* Acetyl phosphate <=> Acetyl-CoA. Acetyl-CoA + Orthophosphate <=> CoA + Acetyl phosphate (R00230, EC 2.3.1.8). Catalysed by phosphate acetyltransferase: B5L73_04580.
* Chorismate <=> Anthranilate. Chorismate + Ammonia <=> Anthranilate + Pyruvate + H2O (R00985, EC 4.1.3.27). Catalysed by anthranilate synthase component II: B5L73_03140.
* Chorismate <=> Anthranilate. Chorismate + L-Glutamine <=> Anthranilate + Pyruvate + L-Glutamate (R00986, EC 4.1.3.27). Catalysed by anthranilate synthase component II: B5L73_03140.
* N-Acetylornithine <=> L-Ornithine. N-Acetylornithine + H2O <=> Acetate + L-Ornithine (R00669, EC 3.5.1.16). Catalysed by acetylornithine deacetylase: B5L73_02190.
* 3-Oxopropanoate <=> Acetyl-CoA. 3-Oxopropanoate + CoA + NAD+ <=> Acetyl-CoA + CO2 + NADH + H+ (R00705, EC 1.2.1.18, 1.2.1.27). Catalysed by malonate-semialdehyde dehydrogenase (acetylating) / methylmalonate-semialdehyde dehydrogenase: B5L73_06335.
* 3-Oxopropanoate <=> Acetyl-CoA. 3-Oxopropanoate + CoA + NADP+ <=> Acetyl-CoA + CO2 + NADPH + H+ (R00706, EC 1.2.1.18). Catalysed by malonate-semialdehyde dehydrogenase (acetylating) / methylmalonate-semialdehyde dehydrogenase: B5L73_06335.
* Sarcosine <=> Glycine. Sarcosine + H2O + Oxygen <=> Glycine + Formaldehyde + Hydrogen peroxide (R00610, EC 1.5.3.1). Catalysed by sarcosine oxidase, subunit delta: B5L73_03810.
* Sarcosine <=> Glycine. Sarcosine + Tetrahydrofolate + Oxygen <=> Glycine + 5,10-Methylenetetrahydrofolate + Hydrogen peroxide (R12967, EC 1.5.3.24). Catalysed by sarcosine oxidase, subunit delta: B5L73_03810.
* N6-(1,2-Dicarboxyethyl)-AMP <=> AMP. N6-(1,2-Dicarboxyethyl)-AMP <=> Fumarate + AMP (R01083, EC 4.3.2.2). Catalysed by adenylosuccinate lyase: B5L73_04215.
* IMP <=> Xanthosine 5'-phosphate. IMP + NAD+ + H2O <=> Xanthosine 5'-phosphate + NADH + H+ (R01130, EC 1.1.1.205). Catalysed by IMP dehydrogenase: B5L73_02115.
* L-Arginine <=> Guanidinoacetate. L-Arginine + Glycine <=> L-Ornithine + Guanidinoacetate (R00565, EC 2.1.4.1). Catalysed by glycine amidinotransferase: B5L73_05045.
* gamma-L-Glutamyl-L-cysteine <=> Glutathione. ATP + gamma-L-Glutamyl-L-cysteine + Glycine <=> ADP + Orthophosphate + Glutathione (R00497, EC 6.3.2.3). Catalysed by glutathione synthase: B5L73_05020.
* Ubiquinone + NADH + H+ => Ubiquinol + NAD+. Ubiquinone + NADH + H+ + 4 H+ <=> Ubiquinol + NAD+ + 4 H+ (R11945, EC 7.1.1.2). Catalysed by NADH-quinone oxidoreductase subunit K: B5L73_02995.
* 2-Oxoadipate <=> Glutaryl-CoA. 2-Oxoadipate + CoA + NAD+ <=> Glutaryl-CoA + CO2 + NADH + H+ (R01933, EC 1.2.1.-). Catalysed by 2-oxoglutarate dehydrogenase E2 component (dihydrolipoamide succinyltransferase): B5L73_06310.
* Propanoyl-CoA <=> Propanoyl phosphate. Propanoyl-CoA + Orthophosphate <=> Propanoyl phosphate + CoA (R00921, EC 2.3.1.8). Catalysed by phosphate acetyltransferase: B5L73_04580.
* 2-Oxoglutarate <=> L-Glutamate. 2 L-Glutamate + NADP+ <=> L-Glutamine + 2-Oxoglutarate + NADPH + H+ (R00114, EC 1.4.1.13). Catalysed by glutamate synthase (NADPH) small chain: B5L73_00870.
* Pyruvate <=> (R)-Lactate. (R)-Lactate + 2 Ferricytochrome c <=> Pyruvate + 2 Ferrocytochrome c + 2 H+ (R00197, EC 1.1.2.4). Catalysed by D-lactate dehydrogenase (cytochrome): B5L73_00065.
* 2-Oxoglutarate <=> Succinyl-CoA. 2-Oxoglutarate + CoA + NAD+ <=> Succinyl-CoA + CO2 + NADH + H+ (R08549, EC 1.2.1.105). Catalysed by 2-oxoglutarate dehydrogenase E2 component (dihydrolipoamide succinyltransferase): B5L73_06310.
* (S)-Methylmalonate semialdehyde <=> Propanoyl-CoA. (S)-Methylmalonate semialdehyde + CoA + NAD+ <=> Propanoyl-CoA + CO2 + NADH + H+ (R00935, EC 1.2.1.27). Catalysed by malonate-semialdehyde dehydrogenase (acetylating) / methylmalonate-semialdehyde dehydrogenase: B5L73_06335.
* Itaconate <=> Itaconyl-CoA. ATP + Itaconate + CoA <=> ADP + Orthophosphate + Itaconyl-CoA (R02404, EC 6.2.1.5). Catalysed by succinyl-CoA synthetase alpha subunit: B5L73_06320.
* D-Fructose <=> D-Fructose 6-phosphate. ATP + D-Fructose <=> ADP + D-Fructose 6-phosphate (R00760, EC 2.7.1.4). Catalysed by fructokinase: B5L73_04675.
* L-Serine <=> 5,10-Methylenetetrahydromethanopterin. L-Serine + 5,6,7,8-Tetrahydromethanopterin <=> 5,10-Methylenetetrahydromethanopterin + Glycine + H2O (R09099, EC 2.1.2.1). Catalysed by glycine hydroxymethyltransferase: glyA.
* Triacylated phosphatidyl-myo-inositol monomannoside <=> Triacylated phosphatidyl-myo-inositol dimannoside. GDP-D-mannose + Triacylated phosphatidyl-myo-inositol monomannoside <=> GDP + Triacylated phosphatidyl-myo-inositol dimannoside (R12041, EC 2.4.1.346). Catalysed by phosphatidyl-myo-inositol dimannoside synthase: B5L73_04410.
* Phosphatidyl-myo-inositol monomannoside <=> Phosphatidyl-myo-inositol dimannoside. GDP-D-mannose + Phosphatidyl-myo-inositol monomannoside <=> GDP + Phosphatidyl-myo-inositol dimannoside (R12040, EC 2.4.1.346). Catalysed by phosphatidyl-myo-inositol dimannoside synthase: B5L73_04410.
* NAD+ <=> NADP+. NADPH + NAD+ + H+ <=> NADP+ + NADH + H+ (R13176, EC 7.1.1.1). Catalysed by proton-translocating NAD(P)+ transhydrogenase subunit beta: B5L73_01710.
* 4-Guanidinobutanoate <=> 4-Aminobutanoate. L-Arginine + 4-Aminobutanoate <=> L-Ornithine + 4-Guanidinobutanoate (R01989, EC 2.1.4.1). Catalysed by glycine amidinotransferase: B5L73_05045.
* Methylamine <=> N-Methyl-L-glutamate. Methylamine + L-Glutamate <=> Ammonia + N-Methyl-L-glutamate (R01586, EC 2.1.1.21). Catalysed by methylamine---glutamate N-methyltransferase subunit A: B5L73_02275.
* Propanoate <=> Propanoyl-CoA. ATP + Propanoate + CoA <=> AMP + Diphosphate + Propanoyl-CoA (R00925, EC 6.2.1.17). Catalysed by propionyl-CoA synthetase: prpE (B5L73_01995).
* sn-Glycerol 3-phosphate <=> 1-Acyl-sn-glycerol 3-phosphate. Acyl phosphate + sn-Glycerol 3-phosphate <=> 1-Acyl-sn-glycerol 3-phosphate + Orthophosphate (R12241, EC 2.3.1.275). Catalysed by acyl phosphate:glycerol-3-phosphate acyltransferase: B5L73_03885.
* UDP-N-acetylmuramoyl-L-alanine <=> UDP-N-acetylmuramoyl-L-alanyl-D-glutamate. ATP + UDP-N-acetylmuramoyl-L-alanine + D-Glutamate <=> ADP + Orthophosphate + UDP-N-acetylmuramoyl-L-alanyl-D-glutamate (R02783, EC 6.3.2.9). Catalysed by UDP-N-acetylmuramoylalanine--D-glutamate ligase: B5L73_05435.
* D-Allose 6-phosphate <=> D-Allulose 6-phosphate (R09030, EC 5.3.1.6). Catalysed by ribose 5-phosphate isomerase B: B5L73_03730.
* Glutaminyl-tRNA <=> L-Glutamyl-tRNA(Gln). Glutaminyl-tRNA + L-Glutamate + Orthophosphate + ADP <=> L-Glutamyl-tRNA(Gln) + L-Glutamine + ATP + H2O (R03905, EC 6.3.5.7). Catalysed by aspartyl-tRNA(Asn)/glutamyl-tRNA(Gln) amidotransferase subunit B: gatB (B5L73_03855).
* gamma-L-Glutamyl-L-2-aminobutyrate <=> Ophthalmate. ATP + gamma-L-Glutamyl-L-2-aminobutyrate + Glycine <=> ADP + Orthophosphate + Ophthalmate (R10994, EC 6.3.2.3). Catalysed by glutathione synthase: B5L73_05020.

The pathway described above: Metabolic pathways - Candidatus Pelagibacter sp. RS39
KEGG pathway pela01100
Class: Pathway map

Modules complete in this genome:
* Shikimate pathway, phosphoenolpyruvate + erythrose-4P => chorismate (M00022)
* Tryptophan biosynthesis, chorismate => tryptophan (M00023)
* De novo purine biosynthesis, PRPP + glutamine => IMP (M00048)
* Adenine ribonucleotide biosynthesis, IMP => ADP,ATP (M00049)
* NADH:quinone oxidoreductase, prokaryotes (M00144)
* Citrate cycle, first carbon oxidation, oxaloacetate => 2-oxoglutarate (M00010)
* Citrate cycle, second carbon oxidation, 2-oxoglutarate => oxaloacetate (M00011)
* Glyoxylate cycle (M00012)
* Pentose phosphate pathway, non-oxidative phase, fructose-6P => ribose-5P (M00007)
* Lysine biosynthesis, succinyl-DAP pathway, aspartate => lysine (M00016)
* Coenzyme A biosynthesis, pantothenate => CoA (M00120)
* Methylcitrate cycle (M00982)
